# Cardiolipin Biosynthesis CL(20:3(11Z,14Z,17Z)/18:1(9Z)/18:1(9Z)/22:5(7Z,10Z,13Z,16Z,19Z)) (SMP0240759)

Organism: Homo sapiens
Category: Metabolite Pathway / Metabolic

## Summary
Cardiolipin (CL) is an important component of the inner mitochondrial membrane where it constitutes about 20% of the total lipid composition. It is essential for the optimal function of numerous enzymes that are involved in mitochondrial energy metabolism (Wikipedia). Cardiolipin biosynthesis occurs mainly in the mitochondria, but there also exists an alternative synthesis route for CDP-diacylglycerol that takes place in the endoplasmic reticulum. This second route may supplement this pathway. All membrane-localized enzymes are coloured dark green in the image. First, dihydroxyacetone phosphate (or glycerone phosphate) from glycolysis is used by the cytosolic enzyme glycerol-3-phosphate dehydrogenase [NAD(+)] to synthesize sn-glycerol 3-phosphate. Second, the mitochondrial outer membrane enzyme glycerol-3-phosphate acyltransferase esterifies an acyl-group to the sn-1 position of sn-glycerol 3-phosphate to form 1-acyl-sn-glycerol 3-phosphate (lysophosphatidic acid or LPA). Third, the enzyme 1-acyl-sn-glycerol-3-phosphate acyltransferase converts LPA into phosphatidic acid (PA or 1,2-diacyl-sn-glycerol 3-phosphate) by esterifying an acyl-group to the sn-2 position of the glycerol backbone. PA is then transferred to the inner mitochondrial membrane to continue cardiolipin synthesis. Fourth, magnesium-dependent phosphatidate cytidylyltransferase catalyzes the conversion of PA into CDP-diacylglycerol. Fifth, CDP-diacylglycerol--glycerol-3-phosphate 3-phosphatidyltransferase synthesizes phosphatidylglycerophosphate (PGP). Sixth, phosphatidylglycerophosphatase and protein-tyrosine phosphatase dephosphorylates PGP to form phosphatidylglycerol (PG). Last, cardiolipin synthase catalyzes the synthesis of cardiolipin by transferring a phosphatidyl group from a second CDP-diacylglycerol to PG. It requires a divalent metal cation cofactor.

## Proteins
Glycerol-3-phosphate dehydrogenase [NAD(+)], cytoplasmic (GPD1, P21695); 1-Acyl-sn-glycerol-3-phosphate acyltransferase epsilon (AGPAT5, Q9NUQ2); Phosphatidate cytidylyltransferase 2 (CDS2, O95674); CDP-diacylglycerol--glycerol-3-phosphate 3-phosphatidyltransferase, mitochondrial (PGS1, Q32NB8); Phosphatidylglycerophosphatase and protein-tyrosine phosphatase 1 (PTPMT1, Q8WUK0); Cardiolipin synthase (CRLS1, Q9UJA2); Glycerol-3-phosphate acyltransferase

## Genes in the diagram
GPAM

## Metabolites
CDP-DG(18:1(9Z)/22:5(7Z,10Z,13Z,16Z,19Z)); Coenzyme A; Cytidine monophosphate; Cytidine triphosphate; Dihydroxyacetone phosphate; Eicosatrienoyl-CoA; Glycerol 3-phosphate; Hydrogen Ion; NAD; NADH; Oleoyl-CoA; PG(16:0/16:0); Phosphate; Pyrophosphate; Water

## Reactions among these elements
1. Dihydroxyacetone phosphate + NADH => Glycerol 3-phosphate + NAD; catalysed by Glycerol-3-phosphate dehydrogenase [NAD(+)], cytoplasmic (GPD1)

## References
PMID 16678169, PMID 21173190, PMID 22409430, PMID 18238778, PMID 24549054, PMID 7772607, PMID 14702039, PMID 17974005